One subsystem of Path2Models BMID000000142259, a genome-scale metabolic model of Edwardsiella tarda C07-087: 1 reaction and 4 genes.
The model assigns no subsystems; reactions are grouped by the KEGG pathway of their KEGG reaction, so a group may be only a fragment of its pathway. Arrows are two-way because the pipeline did not curate directions.

1. Acetyl-CoA:carbon-dioxide ligase (ADP-forming), EC 6.4.1.2
   H(+) + malonyl-CoA(5-) + ADP + phosphate <-> acetyl-CoA(4-) + ATP + bicarbonate  (intracellular)
   Genes: ETAC_03640 or ETAC_11425 or ETAC_14995 or ETAC_15000

Genes: ETAC_03640, ETAC_11425, ETAC_14995, ETAC_15000

Subsystem: Tetracycline biosynthesis